One subsystem of EMBL GEMs Rhodopseudomonas palustris BisB18, a genome-scale metabolic model of Rhodopseudomonas palustris BisB18: 3 reactions and 5 genes.
The model file names no subsystems; reactions are grouped by the subsystem or pathway that their identifiers have in BiGG, VMH, KEGG or MetaCyc, so a group may be only a fragment of its pathway.

1. Acyl-CoA dehydrogenase (butanoyl-CoA), EC 1.3.99.2
   Crotonoyl-CoA + H+ + NADH → Butanoyl-CoA + NAD+  (cytosol)
   Genes: WP_011472507.1 or WP_011473526.1

2. Acyl-CoA dehydrogenase (hexanoyl-CoA), EC 1.3.1.44
   H+ + Trans-Hex-2-enoyl-CoA + NADH → Hexanoyl-CoA (n-C6:0CoA) + NAD+  (cytosol)
   Genes: WP_011472507.1 or WP_011473526.1

3. Fatty acid  CoA ligase  tetradecanoate
   ATP + CoA + Tetradecanoate (n-C14:0) → AMP + Diphosphate + Tetradecanoyl-CoA (n-C14:0CoA)  (cytosol)
   Genes: WP_011471518.1 or WP_011473792.1 or WP_041801673.1

Subsystem: Fatty Acid Degradation